Phosphatidylethanolamine Biosynthesis PE(22:5(7Z,10Z,13Z,16Z,19Z)/22:0) (SMP0131686, PW133354)

Organism: Mus musculus
Category: Metabolite Pathway / Metabolic
Propagated by homology from PW016672

Description
Phosphatidylethanolamines (PE) are a class of phospholipids that incorporate a phosphoric acid headgroup into a diacylglycerol backbone. They are the second most abundant phospholipid in eukaryotic cell membranes, and contrary to phosphatidylcholine, it is concentrated with phosphatidylserine in the cell membrane's inner leaflet. In Homo sapiens, there exist two phosphatidylethanolamine biosynthesis pathways. In the visualization, all enzymes that are dark green in colour are membrane-localized. The first pathway synthesizes phosphatidylethanolamine from ethanolamine via the Kennedy pathway. First, the cytosol-localized enzyme choline/ethanolamine kinase catalyzes the conversion of choline into phosphocholine. Second, choline-phosphate cytidylyltransferase, localized to the endoplasmic reticulum membrane, catalyzes the conversion of phosphocholine to CDP-choline. Last, choline/ethanolaminephosphotransferase catalyzes phosphatidylcholine biosynthesis from CDP-choline. It requires either magnesium or manganese ions as cofactors. Phosphatidylethanolamine is also synthesized from phosphatidylserine at the mitochondrial inner membrane by phosphatidylserine decarboxylase. Phosphatidylserine, itself, is synthesized using a base-exchange reaction with phosphatidylcholine. This reaction is catalyzed by phosphatidylserine synthase which is located in the endoplasmic reticulum membrane.

Reactions among these elements
1. Ethanolamine + Adenosine triphosphate => O-Phosphoethanolamine + Adenosine diphosphate + Hydrogen Ion; catalyst: Choline/ethanolamine kinase (Chka)
2. Cytidine triphosphate + O-Phosphoethanolamine => Pyrophosphate + CDP-ethanolamine; catalyst: Ethanolamine-phosphate cytidylyltransferase (Pcyt2)
3. CDP-ethanolamine + DG(22:5(7Z,10Z,13Z,16Z,19Z)/22:0/0:0) => Cytidine monophosphate + PE(22:5(7Z,10Z,13Z,16Z,19Z)/22:0); catalyst: Choline/ethanolaminephosphotransferase
4. PC(22:5(7Z,10Z,13Z,16Z,19Z)/22:0) + L-Serine => Choline + PS(22:5(7Z,10Z,13Z,16Z,19Z)/22:0); catalyst: Phosphatidylserine synthase
5. PS(22:5(7Z,10Z,13Z,16Z,19Z)/22:0) => PE(22:5(7Z,10Z,13Z,16Z,19Z)/22:0) + Carbon dioxide; catalyst: Phosphatidylserine decarboxylase

Proteins
Ethanolamine-phosphate cytidylyltransferase (Pcyt2, Q922E4)

Metabolites
Adenosine diphosphate; Adenosine triphosphate; Carbon dioxide; CDP-ethanolamine; Choline; Cytidine monophosphate; Cytidine triphosphate; DG(22:5(7Z,10Z,13Z,16Z,19Z)/22:0/0:0); Ethanolamine; Hydrogen Ion; L-Serine; O-Phosphoethanolamine; PC(22:5(7Z,10Z,13Z,16Z,19Z)/22:0); PE(22:5(7Z,10Z,13Z,16Z,19Z)/22:0); Phosphatidylcholine; PS(22:5(7Z,10Z,13Z,16Z,19Z)/22:0); Pyrophosphate

References
PMID 9714798, PMID 10706593, PMID 19468303, PMID 15489334, PMID 21183079, PMID 9516423